Valine, leucine, and isoleucine metabolism in Delftia acidovorans SPH 1
Subsystem of AGORA2 Delftia acidovorans SPH 1, a genome-scale metabolic model of Delftia acidovorans SPH 1, version 2.01. It holds 39 reactions and 61 genes.

- (S)-3-Hydroxyisobutyryl-CoA + H2O → 3-hydroxy-2-methylpropanoate + CoA + H+ in the cytosol. 3-hydroxyisobutyryl-CoA hydrolase (EC 3.1.2.4), no gene assigned.
- 3-hydroxy-2-methylpropanoate + NAD+ → 2-methyl-3-oxopropanoate + H+ + NADH in the cytosol. 3 hydroxyisobutyrate dehydrogenase (EC 1.1.1.31), encoded by (g.1274.peg.1491 or g.1274.peg.3155) or (g.1274.peg.2510 or g.1274.peg.846 or g.1274.peg.2516 or g.1274.peg.881) or (g.1274.peg.1491 or g.1274.peg.3155).
- 2-methyl-3-oxopropanoate + CoA + NAD+ → CO2 + NADH + Propanoyl-CoA in the cytosol. methylmalonate-semialdehyde dehydrogenase (EC 1.2.1.27), encoded by g.1274.peg.791 or g.1274.peg.3213.
- 3-hydroxy-2-methylpropanoate + NAD+ → H+ + (S)-Methylmalonate semialdehyde + NADH in the cytosol. 3-hydroxyisobutyrate dehydrogenase (EC 1.1.1.31), no gene assigned.
- CoA + (S)-Methylmalonate semialdehyde + NAD+ → CO2 + NADH + Propanoyl-CoA in the cytosol. (S)-Methylmalonate semialdehyde:NAD+ oxidoreductase (CoA-propanoylating) (EC 1.2.1.27), no gene assigned.
- 2 isobutyryl-CoA(4-) + O2 → 2 2-Methylprop-2-enoyl-CoA + 2 H2O in the cytosol. acyl-CoA dehydrogenase (Isobutiryl-CoA) (EC 1.3.8.1), encoded by g.1274.peg.994 or g.1274.peg.478 or g.1274.peg.1539.
- FAD + isobutyryl-CoA(4-) ⇌ 2-Methylprop-2-enoyl-CoA + FADH2 in the cytosol. 2-Methylpropanoyl-coa[c]:(acceptor) 2,3-oxidoreductase (EC 1.3.8.1, 1.3.8.7, 1.3.99.12), encoded by g.1274.peg.3517 or g.1274.peg.1026.
- (R)-2,3-Dihydroxy-3-methylbutanoate → 3-methyl-2-oxobutanoate + H2O in the cytosol. dihydroxy-acid dehydratase (2,3-dihydroxy-3-methylbutanoate) (EC 4.2.1.9), encoded by 398578.5.2486.peg or 398578.5.2789.peg or 398578.5.3055.peg or 398578.5.3930.peg or 398578.5.5898.peg.
- 3-Carboxy-3-hydroxy-4-methylpentanoate + CoA + H+ ⇌ 3-methyl-2-oxobutanoate + Acetyl-CoA + H2O in the cytosol. 3-methyl-2-oxobutanoate synthase (EC 2.3.3.13, 4.1.3.12), encoded by 398578.5.4898.peg or 398578.5.4899.peg or 398578.5.5344.peg.
- 2-Oxoglutarate + L-valine ⇌ 3-methyl-2-oxobutanoate + L-glutamate in the cytosol. Valine Transaminase (EC 2.6.1.42, 2.6.1.6), encoded by 398578.5.328_18.peg.
- Pyruvate + L-valine ⇌ 3-methyl-2-oxobutanoate + L-alanine in the cytosol. Valine-pyruvate aminotransferase, reversible (EC 2.6.1.66), encoded by 398578.5.2503.peg or 398578.5.612.peg.
- 2-Oxoglutarate + L-isoleucine ⇌ 3-methyl-2-oxopentanoate + L-glutamate in the cytosol. Isoleucine Transaminase (EC 2.6.1.42), encoded by 398578.5.328_18.peg.
- 3-methyl-2-oxopentanoate + CoA + NAD+ → 2-methylbutanoyl-CoA(4-) + CO2 + NADH in the cytosol. 2-oxoisovalerate dehydrogenase (acylating; 3-methyl-2-oxopentanoate) (EC 1.2.1.25), no gene assigned.
- 2-methylbutanoyl-CoA(4-) + FAD ⇌ 2-methylcrotonoyl-CoA(4-) + FADH2 in the cytosol. (S)-2-methylbutanoyl-coa[c]:acceptor 2,3-oxidoreductase (EC 1.3.8.1, 1.3.8.7, 1.3.99.12), encoded by g.1274.peg.3517 or g.1274.peg.1026.
- 2 2-methylbutanoyl-CoA(4-) + O2 → 2 2-methylcrotonoyl-CoA(4-) + 2 H2O in the cytosol. (S)-2-methylbutanoyl-CoA:oxygen 2,3-oxidoreductase (EC 1.3.8.1), encoded by (g.1274.peg.5612 or g.1274.peg.3569 or g.1274.peg.6004 or g.1274.peg.5308 or g.1274.peg.917 or g.1274.peg.2548 or g.1274.peg.4526 or g.1274.peg.5088 or g.1274.peg.3647 or g.1274.peg.3435 or g.1274.peg.5570 or g.1274.peg.2435 or g.1274.peg.4831) or (g.1274.peg.478 or g.1274.peg.994 or g.1274.peg.1539).
- 2-Oxoglutarate + L-leucine ⇌ 4-methyl-2-oxopentanoate + L-glutamate in the cytosol. Leucine Transaminase (EC 2.6.1.42, 2.6.1.6, 2.6.1.67), encoded by 398578.5.328_18.peg.
- 4-methyl-2-oxopentanoate + CoA + NAD+ ⇌ CO2 + Isovaleryl-CoA + NADH in the cytosol. 2-oxoisovalerate dehydrogenase (acylating; 4-methyl-2-oxopentaoate) (EC 1.2.1.25), no gene assigned.
- FAD + Isovaleryl-CoA ⇌ 3-methylbut-2-enoyl-CoA(4-) + FADH2 in the cytosol. 3-Methylbutanoyl-CoA:(acceptor) 2,3-oxidoreductase (EC 1.3.8.4), encoded by g.1274.peg.5088.
- 3-methylbut-2-enoyl-CoA(4-) + ATP + Bicarbonate ⇌ trans-3-methylglutaconyl-CoA(5-) + ADP + H+ + phosphate in the cytosol. Methylcrotonyl-CoA carboxylase (EC 6.4.1.4), encoded by g.1274.peg.5232 or (g.1274.peg.5254 and g.1274.peg.651).
- Hydroxymethylglutaryl-CoA ⇌ trans-3-methylglutaconyl-CoA(5-) + H2O in the cytosol. (S)-3-Hydroxy-3-methylglutaryl-CoA hydro-lyase (EC 4.2.1.18), encoded by g.1274.peg.5652 or g.1274.peg.5652.
- D-erythro-3-Methylmalate + NAD+ → 2-Oxobutanoate + CO2 + NADH in the cytosol. (2R,3S)-3-methylmalate:NAD+ oxidoreductase, encoded by 398578.5.5288.peg.
- 2-Oxobutanoate + Hydroxy ethyl Thiamin diphosphate ⇌ (S)-2-Aceto-2-hydroxybutanoate + Thiamine diphosphate in the cytosol. (S)-2-Aceto-2-hydroxybutanoate pyruvate-lyase (carboxylating) (EC 2.2.1.6), encoded by 398578.5.4902_7.peg or 398578.5.4903_6.peg.
- (S)-2-Aceto-2-hydroxybutanoate ⇌ (R)-3-Hydroxy-3-methyl-2-oxopentanoate in the cytosol. (S)-2-Aceto-2-hydroxybutanoate isomerase (EC 1.1.1.86, 5.4.99.3), encoded by g.1274.peg.4632 or g.1274.peg.4632.
- (R)-2,3-Dihydroxy-3-methylpentanoate + NADP+ ⇌ (R)-3-Hydroxy-3-methyl-2-oxopentanoate + H+ + NADPH in the cytosol. (R)-2,3-Dihydroxy-3-methylpentanoate:NADP+ oxidoreductase (EC 1.1.1.86), encoded by g.1274.peg.4632 or g.1274.peg.4632.
- (S)-2-Aceto-2-hydroxybutanoate + H+ + NADPH ⇌ (R)-2,3-Dihydroxy-3-methylpentanoate + NADP+ in the cytosol. ketol-acid reductoisomerase (2-Acetolactate) (EC 1.1.1.86), encoded by 398578.5.4901.peg.
- (R)-2,3-Dihydroxy-3-methylpentanoate → 3-methyl-2-oxopentanoate + H2O in the cytosol. Dihydroxy-acid dehydratase (2,3-dihydroxy-3-methylpentanoate) (EC 4.2.1.9), encoded by 398578.5.2486.peg or 398578.5.2789.peg or 398578.5.3055.peg or 398578.5.3930.peg or 398578.5.5898.peg.
- H+ + Pyruvate + Thiamine diphosphate → CO2 + Hydroxy ethyl Thiamin diphosphate in the cytosol. pyruvatethiamin diphosphate acetaldehydetransferase (EC 2.2.1.6), encoded by 398578.3.peg.4848 or 398578.3.peg.4849.
- (S)-2-Acetolactate + Thiamine diphosphate ⇌ Hydroxy ethyl Thiamin diphosphate + Pyruvate in the cytosol. 2-Acetolactate pyruvate-lyase (carboxylating) (EC 2.2.1.6), encoded by 398578.5.4902_7.peg or 398578.5.4903_6.peg.
- S-Acetyldihydrolipoamide + Thiamine diphosphate → Hydroxy ethyl Thiamin diphosphate + lipoamide in the cytosol. Lipoamide synthase (EC 1.2.4.1), encoded by g.1274.peg.1596 or g.1274.peg.3233.
- 3-Carboxy-2-hydroxy-4-methylpentanoate + NAD+ ⇌ 3-Carboxy-4-methyl-2-oxopentanoate + H+ + NADH in the cytosol. 3-isopropylmalate dehydrogenase (EC 1.1.1.85), encoded by 398578.5.5288.peg.
- 3-Carboxy-4-methyl-2-oxopentanoate + H+ → 4-methyl-2-oxopentanoate + CO2 in the cytosol. 2-Oxo-4-methyl-3-carboxypentanoate decarboxylation (EC 1.1.1.85), no gene assigned.
- 3-Carboxy-2-hydroxy-4-methylpentanoate ⇌ 2-Isopropylmaleate + H2O in the cytosol. 3-isopropylmalate dehydratase (EC 4.2.1.33), encoded by 398578.5.5285_15.peg or 398578.5.5287_16.peg.
- 2-Isopropylmaleate + H2O ⇌ 3-Carboxy-3-hydroxy-4-methylpentanoate in the cytosol. 2-isopropylmalate hydratase (EC 4.2.1.33), encoded by 398578.5.5285_15.peg or 398578.5.5287_16.peg.
- (R)-2,3-Dihydroxy-3-methylbutanoate + NADP+ ⇌ (S)-2-Acetolactate + H+ + NADPH in the cytosol. ketol-acid reductoisomerase (2,3-dihydroxy-3-methylbutanoate) (EC 1.1.1.86), encoded by 398578.5.4901.peg.
- (S)-2-Acetolactate ⇌ 2-Oxo-3-hydroxyisovalerate in the cytosol. (S)-2-Acetolactate isomerase (EC 5.4.99.3, 1.1.1.86), encoded by 398578.5.4901.peg.
- (R)-2,3-Dihydroxy-3-methylbutanoate + NADP+ ⇌ 2-Oxo-3-hydroxyisovalerate + H+ + NADPH in the cytosol. ketol-acid reductoisomerase (2,3-dihydroxy-3-methylbutanoate) (EC 1.1.1.86), encoded by 398578.5.4901.peg.
- 2-methylacetoacetyl-CoA(4-) + CoA → Acetyl-CoA + Propanoyl-CoA in the cytosol. 2-Methylacetyl-CoA thiolase (EC 2.3.1.16), encoded by g.1274.peg.4158 or g.1274.peg.2701 or g.1274.peg.5026 or g.1274.peg.974 or g.1274.peg.1984 or g.1274.peg.2741 or g.1274.peg.4643 or g.1274.peg.997 or g.1274.peg.5023.
- CoA + 3-oxopropanoate + NAD+ → Acetyl-CoA + CO2 + NADH in the cytosol. methylmalonate-semialdehyde dehydrogenase (malonic semialdehyde) (EC 1.2.1.27), encoded by g.1274.peg.791 or g.1274.peg.3213.
- Acetoacetate + Succinyl-CoA → Acetoacetyl-CoA + Succinate in the cytosol. 3-oxoacid CoA-transferase (Succinyl-CoA: acetoacetate) (EC 2.8.3.5), no gene assigned.